One subsystem of output_orthofinder_from_sf301 (PaulineGHG/aucomana), a genome-scale metabolic model of an organism or community that the file does not name: 4 reactions and 4 genes.

1. transketolase 2 isozyme
   D-sedoheptulose 7-phosphate + D-glyceraldehyde 3-phosphate <=> D-ribose 5-phosphate + D-xylulose 5-phosphate  (cytosol)
   Genes: (ECIAI1_3060) or (ECIAI1_2513)

2. ribosephosphate isomerase
   D-ribose 5-phosphate <=> D-ribulose 5-phosphate  (cytosol)
   Genes: ECIAI1_3034

3. D-ribulose-5-phosphate 3-epimerase
   D-ribulose 5-phosphate <=> D-xylulose 5-phosphate  (cytosol)
   Genes: ECIAI1_3524

4. transketolase 2 isozyme
   D-erythrose 4-phosphate + D-xylulose 5-phosphate <=> β-D-fructofuranose 6-phosphate + D-glyceraldehyde 3-phosphate  (cytosol)
   Genes: (ECIAI1_3060) or (ECIAI1_2513)

Genes: ECIAI1_3060, ECIAI1_2513, ECIAI1_3034, ECIAI1_3524

Subsystem: pentose phosphate pathway (non-oxidative branch) II